One subsystem of blankName (saracardoso/Metabolic_Models), a genome-scale metabolic model of Homo sapiens: 12 reactions and 9 genes.

1. MAR07128, EC 2.7.7.4
   ATP + H+ + selenate → adenylylselenate + PPi  (cytosol)
   Genes: PAPSS1 or PAPSS2
   KEGG R04929; MetaNetX MNXR104310, MNXR109227

2. MAR07129, EC 2.7.1.25
   adenylylselenate + ATP → 3-phosphoadenylylselenate + ADP + H+  (cytosol)
   Genes: PAPSS1 or PAPSS2
   KEGG R04928; MetaNetX MNXR109226, MNXR95491

3. MAR07130
   3-phosphoadenylylselenate + NADPH → H+ + NADP+ + PAP + selenite  (cytosol)
   KEGG R04940; MetaNetX MNXR109237

4. MAR07131, EC 1.8.1.9
   4 H+ + 3 NADPH + selenite ⇌ 3 H2O + 3 NADP+ + selenide  (cytosol)
   Genes: TXNRD2 or TXNRD3 or TXNRD1
   KEGG R03596; MetaNetX MNXR108282

5. MAR07133, EC 4.4.1.16
   alanine + H+ + pyridoxal-phosphate + selenide ⇌ pyridoxine-phosphate + selenocysteine  (cytosol)
   Genes: SCLY
   KEGG R03599; MetaNetX MNXR104312, MNXR108284

6. MAR07140, EC 2.1.1.9
   H+ + SAH + se-methyl-L-selenocysteine ⇌ SAM + selenocysteine  (cytosol)
   KEGG R04931; MetaNetX MNXR109228

7. MAR07137, EC 4.4.1.1
   H2O + selenomethionine ⇌ 2-oxobutyrate + H+ + methaneselenol + NH3  (cytosol)
   Genes: CTH
   KEGG R04770; MetaNetX MNXR109104

8. MAR07141, EC 4.4.1.16
   H2O + se-methyl-L-selenocysteine → H+ + methaneselenol + NH3 + pyruvate  (cytosol)
   Genes: SCLY
   KEGG R09366; MetaNetX MNXR112795

9. MAR07647, EC 1.4.3.3
   D-alanine + H2O + O2 → H+ + H2O2 + NH3 + pyruvate  (peroxisome)
   Genes: DAO
   KEGG R05861; MetaNetX MNXR97134 Closed in the default model.

10. MAR08689, EC 1.4.3.3
   D-arginine + H2O + O2 → 5-guanidino-2-oxopentanoate + H+ + H2O2 + NH3  (peroxisome)
   Genes: DAO
   KEGG R02923; MetaNetX MNXR97151

11. MAR08690, EC 1.4.3.3
   D-ornithine + H2O + O2 → 5-amino-2-oxopentanoic acid + H+ + H2O2 + NH3  (peroxisome)
   Genes: DAO
   KEGG R02457; MetaNetX MNXR97763

12. MAR13083
   H+ + hypotaurine + NADH + O2 → H2O + NAD+ + taurine  (cytosol)
   Genes: FMO1
   Evidence: PMID 32156684 Closed in the default model.

Genes: PAPSS1, PAPSS2, TXNRD2, TXNRD3, TXNRD1, SCLY, CTH, DAO, FMO1

Subsystem: Metabolism of other amino acids